Path2Models BMID000000142131: Riboflavin metabolism
Organism: Spirochaeta thermophila (strain ATCC 700085 / DSM 6578 / Z-1203)
9 reactions and 5 genes.
The model assigns no subsystems; reactions are grouped by the KEGG pathway of their KEGG reaction, so a group may be only a fragment of its pathway. Arrows are two-way because the pipeline did not curate directions.

1. ATP:FMN adenylyltransferase, EC 2.7.7.2
   H(+) + ATP + flavin mononucleotide ⇌ diphosphate(3-) + FAD  (intracellular)
   Genes: Spith_1144
   KEGG R00161

2. GTP 7,8-8,9-dihydrolase (diphosphate-forming), EC 3.5.4.25
   3 H2O + GTP ⇌ 2 H(+) + diphosphate(3-) + formate + 2,5-diamino-4-hydroxy-6-(5-phosphonatoribosylamino)pyrimidine(3-)  (intracellular)
   Genes: Spith_0467
   KEGG R00425

3. 2,5-Diamino-6-hydroxy-4-(5-phosphoribosylamino)-pyrimidine 2-aminohydrolase, EC 3.5.4.26
   H(+) + H2O + 2,5-diamino-4-hydroxy-6-(5-phosphonatoribosylamino)pyrimidine(3-) ⇌ NH4(+) + 5-amino-6-(5-phospho-D-ribosylamino)uracil  (intracellular)
   Genes: Spith_0465
   KEGG R03459

4. 5-amino-6-(5-phosphoribitylamino)uracil:NADP+ 1'-oxidoreductase, EC 1.1.1.193
   H(+) + 5-amino-6-(5-phospho-D-ribosylamino)uracil + NADPH ⇌ 5-amino-6-(5-phospho-D-ribitylamino)uracil + NADP(+)  (intracellular)
   Genes: Spith_0465
   KEGG R03458

5. D-ribulose 5-phosphate formate-lyase (L-3,4-dihydroxybutan-2-one 4-phosphate-forming), EC 4.1.99.12
   H(+) + 1-deoxy-L-glycero-tetrulose 4-phosphate + formate ⇌ D-ribulose 5-phosphate(2-)  (intracellular)
   Genes: Spith_0467
   KEGG R07281

6. ATP:riboflavin 5'-phosphotransferase, EC 2.7.1.26
   H(+) + flavin mononucleotide + ADP ⇌ riboflavin + ATP  (intracellular)
   Genes: Spith_1144
   KEGG R00549

7. 6,7-Dimethyl-8-(1-D-ribityl)lumazine:6,7-dimethyl-8-(1-D-ribityl)lumazine 2,3-butanediyltransferase, EC 2.5.1.9
   H(+) + riboflavin + 5-amino-6-(D-ribitylamino)uracil ⇌ H(+) + 2 6,7-dimethyl-8-(1-D-ribityl)lumazine  (intracellular)
   Genes: Spith_0466
   KEGG R00066

8. 5-amino-6-(D-ribitylamino)uracil butanedionetransferase, EC 2.5.1.78, 2.5.1.9
   H(+) + 6,7-dimethyl-8-(1-D-ribityl)lumazine + 2 H2O + phosphate ⇌ H(+) + 1-deoxy-L-glycero-tetrulose 4-phosphate + 5-amino-6-(D-ribitylamino)uracil  (intracellular)
   Genes: Spith_0468
   KEGG R04457

9. CTP:riboflavin 5'-phosphotransferase, EC 2.7.1.161
   H(+) + CDP + flavin mononucleotide ⇌ riboflavin + CTP(3-)  (intracellular)
   Genes: Spith_1144
   KEGG R08574

Genes: Spith_0467, Spith_1144, Spith_0465, Spith_0468, Spith_0466